palmitate biosynthesis II (bacteria and plants) in an organism or community that the file does not name
Subsystem of Oxford Tomato Core Model (taritkonuntakiet/dphil-fba-models), a genome-scale metabolic model of an organism or community that the file does not name. It holds 28 reactions.

- Acetoacetyl_ACPs + H+ + NADPH => NADP + Beta 3 hydroxybutyryl ACPs in the plastid. RXN-9514:3-oxoacyl-[acyl-carrier protein] reductase (EC 1.1.1.100), no gene assigned.
- Beta 3 hydroxybutyryl ACPs <=> H2O + Crotonyl_ACPs in the plastid. 4.2.1.58-RXN:Crotonoyl-[acyl-carrier protein] hydratase, no gene assigned.
- NADH + Crotonyl_ACPs + H+ => NAD + Butanoyl_ACPs in the plastid. RXN-9657:Enoyl-[acyl-carrier protein] reductase (NADH) (EC 1.3.1.9), no gene assigned.
- H+ + Butanoyl_ACPs + MALONYL_ACP => ACP + 3 oxo hexanoyl ACPs + CARBON-DIOXIDE in the plastid. RXN-9516:3-oxoacyl-[acyl-carrier protein] synthase (EC 2.3.1.41), no gene assigned.
- NADPH + H+ + 3 oxo hexanoyl ACPs => NADP + R 3 hydroxyhexanoyl ACPs in the plastid. RXN-9518:3-oxoacyl-[acyl-carrier protein] reductase (EC 1.1.1.100), no gene assigned.
- R 3 hydroxyhexanoyl ACPs => H2O + Hex 2 enoyl ACPs in the plastid. RXN-9520:3-hydroxydecanoyl-[acyl-carrier protein] dehydratase (EC 4.2.1.59), no gene assigned.
- H+ + Hex 2 enoyl ACPs + NADH => Hexanoyl_ACPs + NAD in the plastid. RXN-9658:Enoyl-[acyl-carrier protein] reductase (NADPH, B-specific) (EC 1.3.1.9), no gene assigned.
- Hexanoyl_ACPs + H+ + MALONYL_ACP => ACP + 3 Oxo octanoyl ACPs + CARBON-DIOXIDE in the plastid. RXN-9523:3-oxoacyl-[acyl-carrier protein] synthase (EC 2.3.1.41), no gene assigned.
- NADPH + H+ + 3 Oxo octanoyl ACPs => 3 Hydroxy octanoyl ACPs + NADP in the plastid. RXN-9524:3-oxoacyl-[acyl-carrier protein] reductase (EC 1.1.1.100), no gene assigned.
- 3 Hydroxy octanoyl ACPs => H2O + 2 Octenoyl ACPs in the plastid. 4.2.1.59-RXN:3-hydroxyoctanoyl-[acyl-carrier protein] dehydratase, no gene assigned.
- NADH + H+ + 2 Octenoyl ACPs => Octanoyl_ACPs + NAD in the plastid. RXN-9659:Enoyl-[acyl-carrier protein] reductase (NADPH, B-specific) (EC 1.3.1.9), no gene assigned.
- MALONYL_ACP + H+ + Octanoyl_ACPs => 3 oxo decanoyl ACPs + CARBON-DIOXIDE + ACP in the plastid. RXN-9527:3-oxoacyl-[acyl-carrier protein] synthase (EC 2.3.1.41), no gene assigned.
- H+ + 3 oxo decanoyl ACPs + NADPH => NADP + Beta hydroxydecanoyl ACPs in the plastid. RXN-9528:3-oxoacyl-[acyl-carrier protein] reductase (EC 1.1.1.100), no gene assigned.
- Beta hydroxydecanoyl ACPs => Trans D2 decenoyl ACPs + H2O in the plastid. RXN-9655:NIL (EC 4.2.1.59), no gene assigned.
- NADH + Trans D2 decenoyl ACPs + H+ => Decanoyl_ACPs + NAD in the plastid. RXN-9660:Enoyl-[acyl-carrier protein] reductase (NADPH, B-specific) (EC 1.3.1.9), no gene assigned.
- H+ + MALONYL_ACP + Decanoyl_ACPs => ACP + 3 oxo dodecanoyl ACPs + CARBON-DIOXIDE in the plastid. RXN-9531:3-oxoacyl-[acyl-carrier protein] synthase (EC 2.3.1.41), no gene assigned.
- NADPH + 3 oxo dodecanoyl ACPs + H+ => R 3 hydroxydodecanoyl ACPs + NADP in the plastid. RXN-9532:3-oxoacyl-[acyl-carrier protein] reductase (EC 1.1.1.100), no gene assigned.
- R 3 hydroxydodecanoyl ACPs => H2O + Dodec 2 enoyl ACPs in the plastid. RXN-9533:3-hydroxyoctanoyl-[acyl-carrier protein] dehydratase (EC 4.2.1.59), no gene assigned.
- Dodec 2 enoyl ACPs + H+ + NADH => NAD + Dodecanoyl_ACPs in the plastid. RXN-9661:Enoyl-[acyl-carrier protein] reductase (NADPH, B-specific) (EC 1.3.1.9), no gene assigned.
- MALONYL_ACP + Dodecanoyl_ACPs + H+ => ACP + 3 oxo myristoyl ACPs + CARBON-DIOXIDE in the plastid. RXN-9535:3-oxoacyl-[acyl-carrier protein] synthase (EC 2.3.1.41), no gene assigned.
- 3 oxo myristoyl ACPs + NADPH + H+ => R 3 hydroxymyristoyl ACPs + NADP in the plastid. RXN-9536:3-oxoacyl-[acyl-carrier protein] reductase (EC 1.1.1.100), no gene assigned.
- R 3 hydroxymyristoyl ACPs => Tetradec 2 enoyl ACPs + H2O in the plastid. RXN-9537:3-hydroxyoctanoyl-[acyl-carrier protein] dehydratase (EC 4.2.1.59), no gene assigned.
- Tetradec 2 enoyl ACPs + NADH + H+ => Myristoyl_ACPs + NAD in the plastid. RXN-9662:Enoyl-[acyl-carrier protein] reductase (NADPH, B-specific) (EC 1.3.1.9), no gene assigned.
- H+ + MALONYL_ACP + Myristoyl_ACPs => CARBON-DIOXIDE + 3 oxo palmitoyl ACPs + ACP in the plastid. RXN-9539:3-oxoacyl-[acyl-carrier protein] synthase (EC 2.3.1.41), no gene assigned.
- H+ + 3 oxo palmitoyl ACPs + NADPH => R 3 Hydroxypalmitoyl ACPs + NADP in the plastid. RXN-9540:3-oxoacyl-[acyl-carrier protein] reductase (EC 1.1.1.100), no gene assigned.
- R 3 Hydroxypalmitoyl ACPs => 2 Hexadecenoyl ACPs + H2O in the plastid. 4.2.1.61-RXN:a 3-hydroxypalmitoyl-[acyl-carrier protein] dehydratase, no gene assigned.
- 2 Hexadecenoyl ACPs + NADH + H+ => Palmitoyl_ACPs + NAD in the plastid. RXN-9663:Enoyl-[acyl-carrier protein] reductase (NADPH, B-specific) (EC 1.3.1.9), no gene assigned.
- H2O + Palmitoyl_ACPs => ACP + Palmitate + H+ in the plastid. RXN-9549:NIL (EC 3.1.2.14), no gene assigned.